One subsystem of Saccharomyces_cerevisiae_(baker's_yeast)_SEED_model (yw595/SEED), a genome-scale metabolic model of Saccharomyces cerevisiae: 6 reactions and 1 gene.
The model file names no subsystems; reactions are grouped by the subsystem or pathway that their identifiers have in BiGG, VMH, KEGG or MetaCyc, so a group may be only a fragment of its pathway.

reaction | equation | compartment | EC | gene rule | PMID
L-Isoleucine:2-oxoglutarate aminotransferase | 2-Oxoglutarate + L-Isoleucine <=> L-Glutamate + 3MOP | cytosol | 2.6.1.42 | BAT2 [YJR148W] | -
L-Isoleucine:2-oxoglutarate aminotransferase | 2-Oxoglutarate + L-Isoleucine <=> L-Glutamate + 3MOP | cytosol | 2.6.1.42 | BAT2 [YJR148W] | -
L-Leucine:2-oxoglutarate aminotransferase | 2-Oxoglutarate + L-Leucine <=> L-Glutamate + 4MOP | cytosol | 2.6.1.6 | BAT2 [YJR148W] | -
L-Leucine:2-oxoglutarate aminotransferase | 2-Oxoglutarate + L-Leucine <=> L-Glutamate + 4MOP | cytosol | 2.6.1.6 | BAT2 [YJR148W] | -
L-Valine:2-oxoglutarate aminotransferase | 2-Oxoglutarate + L-Valine <=> L-Glutamate + 3-Methyl-2-oxobutanoate | cytosol | 2.6.1.6 | BAT2 [YJR148W] | -
L-Valine:2-oxoglutarate aminotransferase | 2-Oxoglutarate + L-Valine <=> L-Glutamate + 3-Methyl-2-oxobutanoate | cytosol | 2.6.1.6 | BAT2 [YJR148W] | -

Subsystem: Valine, leucine and isoleucine degradation